NAD Metabolism in Collinsella aerofaciens ATCC 25986
Subsystem of Collinsella aerofaciens ATCC 25986 (cgj-tang/MAMBO_MCMC_run), a genome-scale metabolic model of Collinsella aerofaciens ATCC 25986. It holds 3 reactions and 3 genes.
The model file names no subsystems; reactions are grouped by the subsystem or pathway that their identifiers have in BiGG, VMH, KEGG or MetaCyc, so a group may be only a fragment of its pathway.

reaction | equation | compartment | EC | gene rule | PMID
L-aspartate oxidase | L-aspartate(1-) + FMN → Reduced FMN + proton + Iminoaspartate | cytosol | 1.4.3.16 | 411903.6.peg.1132 [g88] | -
NAD synthase (glutamine-hydrolysing) | ATP + Deamino-NAD+ + L-glutamine + Water → AMP + L-glutamate(1-) + proton + Nicotinamide adenine dinucleotide + Diphosphate | cytosol | 6.3.5.1 | 0000000.0.peg.368 [g326] | -
Nicotinate D-ribonucleotide phosphohydrolase | Water + Nicotinate D-ribonucleotide → Nicotinate D-ribonucleoside + hydrogenphosphate | cytosol | 3.1.3.5 | 0000000.0.peg.932 [g337] | -